GCF_001718855.1 (allons42/eBiota): Vitamins and Cofactor Biosynthesis
Organism: an organism or community that the file does not name
3 reactions and 3 genes.
The model file names no subsystems; reactions are grouped by the subsystem or pathway that their identifiers have in BiGG, VMH, KEGG or MetaCyc, so a group may be only a fragment of its pathway.

- CoA + H2O => 2 H+ + Pantetheine 4'-phosphate + Adenosine 3',5'-bisphosphate in the cytosol. Acyl Carrier Protein Synthase (EC 3.6.1.-), encoded by WP_060153321.1.
- 2-C-methyl-D-erythritol 2,4-cyclodiphosphate + H+ + Ferredoxin (reduced form 4:2) => 1-hydroxy-2-methyl-2-(E)-butenyl 4-diphosphate + H2O + Ferredoxin (oxidized form 4:2) in the cytosol. 2C-methyl-D-erythritol 2,4 cyclodiphosphate dehydratase, encoded by WP_042584631.1.
- D-4'-Phosphopantothenate + CTP + L-Cysteine => N-((R)-4-Phosphopantothenoyl)-L-cysteine + CDP + H+ + Phosphate in the cytosol. Phosphopantothenate-cysteine ligase (EC 6.3.2.5), encoded by WP_045567308.1.